# O-Antigen nucleotide sugar biosynthesis - Streptomyces sp. 4F
KEGG pathway strf00541
Organism: Streptomyces sp. 4F (Prokaryotes > Bacteria > Actinomycetota > Streptomyces)
Projected from a reference pathway through KEGG orthologs, so not all of it need apply to this organism.
Class: Metabolism > Glycan biosynthesis and metabolism

ADP-LDmanHep biosynthesis, sedoheptulose-7P => ADP-LDmanHep (module M00064, partly present):
1. Sedoheptulose 7-phosphate <=> D-glycero-beta-D-manno-Heptose 7-phosphate (R05645, EC 5.3.1.28). Catalysed by D-sedoheptulose 7-phosphate isomerase: ASR50_04040.
2. D-glycero-beta-D-manno-Heptose 7-phosphate => D-glycero-beta-D-manno-Heptose 1,7-bisphosphate. ATP + D-glycero-beta-D-manno-Heptose 7-phosphate <=> ADP + D-glycero-beta-D-manno-Heptose 1,7-bisphosphate (R05646, EC 2.7.1.167). Catalysed by D-beta-D-heptose 7-phosphate kinase / D-beta-D-heptose 1-phosphate adenosyltransferase: ASR50_04045.
3. D-glycero-beta-D-manno-Heptose 1,7-bisphosphate => D-glycero-beta-D-manno-Heptose 1-phosphate. D-glycero-beta-D-manno-Heptose 1,7-bisphosphate + H2O <=> D-glycero-beta-D-manno-Heptose 1-phosphate + Orthophosphate (R05647, EC 3.1.3.82). Catalysed by D-glycero-D-manno-heptose 1,7-bisphosphate phosphatase: ASR50_28270.
4. D-glycero-beta-D-manno-Heptose 1-phosphate => ADP-D-glycero-beta-D-manno-heptose. ATP + D-glycero-beta-D-manno-Heptose 1-phosphate <=> Diphosphate + ADP-D-glycero-beta-D-manno-heptose (R05644, EC 2.7.7.70). Catalysed by D-beta-D-heptose 7-phosphate kinase / D-beta-D-heptose 1-phosphate adenosyltransferase: ASR50_04045.
5. ADP-D-glycero-beta-D-manno-heptose => ADP-L-glycero-beta-D-manno-heptose. Reaction R05176. No gene is listed for this step.

dTDP-L-Rha biosynthesis, Glc-1P => dTDP-L-Rha (module M00793, partly present):
1. D-Glucose 1-phosphate => dTDP-glucose. dTTP + D-Glucose 1-phosphate <=> Diphosphate + dTDP-glucose (R02328, EC 2.7.7.24). Catalysed by glucose-1-phosphate thymidylyltransferase: ASR50_26725.
2. dTDP-glucose => dTDP-4-oxo-6-deoxy-D-glucose. dTDP-glucose <=> dTDP-4-oxo-6-deoxy-D-glucose + H2O (R06513, EC 4.2.1.46). Catalysed by dTDP-glucose 4,6-dehydratase: ASR50_04020, ASR50_26720.
3. dTDP-4-oxo-6-deoxy-D-glucose <=> dTDP-4-dehydro-beta-L-rhamnose (R06514, EC 5.1.3.13). Catalysed by dTDP-4-dehydrorhamnose 3,5-epimerase: ASR50_26840.
4. dTDP-4-dehydro-beta-L-rhamnose => dTDP-L-rhamnose. Reaction R02777. No gene is listed for this step.

GDP-DDmanHep biosynthesis, sedoheptulose-7P => GDP-DDmanHep (module M01028, partly present):
1. Sedoheptulose 7-phosphate <=> D-glycero-alpha-D-manno-Heptose 7-phosphate (R09769, EC 5.3.1.28). Catalysed by D-sedoheptulose 7-phosphate isomerase: ASR50_04040.
2. D-glycero-alpha-D-manno-Heptose 7-phosphate => D-glycero-alpha-D-manno-Heptose 1,7-bisphosphate. Reaction R09770. No gene is listed for this step.
3. D-glycero-alpha-D-manno-Heptose 1,7-bisphosphate => D-glycero-alpha-D-manno-Heptose 1-phosphate. D-glycero-alpha-D-manno-Heptose 1,7-bisphosphate + H2O <=> D-glycero-alpha-D-manno-Heptose 1-phosphate + Orthophosphate (R09771, EC 3.1.3.83). Catalysed by D-glycero-D-manno-heptose 1,7-bisphosphate phosphatase: ASR50_28270.
4. D-glycero-alpha-D-manno-Heptose 1-phosphate => GDP-D-glycero-alpha-D-manno-heptose. Reaction R09772. No gene is listed for this step.

Further reactions:
UDP-glucose => UDP-glucuronate. UDP-glucose + H2O + 2 NAD+ <=> UDP-glucuronate + 2 NADH + 2 H+ (R00286, EC 1.1.1.22). Catalysed by UDPglucose 6-dehydrogenase: ASR50_20020.
N-Acetyl-D-mannosamine 6-phosphate <=> N-Acetylneuraminate 9-phosphate. N-Acetylneuraminate 9-phosphate + Orthophosphate <=> N-Acetyl-D-mannosamine 6-phosphate + Phosphoenolpyruvate + H2O (R04435, EC 2.5.1.56). Catalysed by N-acetylneuraminate synthase: ASR50_22385.
D-Glucose 1-phosphate <=> CDP-glucose. CTP + D-Glucose 1-phosphate <=> Diphosphate + CDP-glucose (R00956, EC 2.7.7.33). Catalysed by glucose-1-phosphate cytidylyltransferase: ASR50_26875.
UDP-N-acetyl-alpha-D-glucosamine => UDP-N-acetyl-2-amino-2-deoxy-D-glucuronate. UDP-N-acetyl-alpha-D-glucosamine + 2 NAD+ + H2O <=> UDP-N-acetyl-2-amino-2-deoxy-D-glucuronate + 2 NADH + 2 H+ (R00421, EC 1.1.1.136). Catalysed by UDP-N-acetyl-D-glucosamine dehydrogenase: ASR50_21820.
N-Acetyl-D-mannosamine => N-Acetylneuraminate. N-Acetylneuraminate + Orthophosphate <=> N-Acetyl-D-mannosamine + Phosphoenolpyruvate + H2O (R01804, EC 2.5.1.56). Catalysed by N-acetylneuraminate synthase: ASR50_22385.
D-Mannose 1-phosphate <=> GDP-mannose. GTP + D-Mannose 1-phosphate <=> Diphosphate + GDP-mannose (R00885, EC 2.7.7.13). Catalysed by mannose-1-phosphate guanylyltransferase: ASR50_20125; mannose-1-phosphate guanylyltransferase / phosphomannomutase: ASR50_06535.
D-Glucose 1-phosphate <=> UDP-glucose. UTP + D-Glucose 1-phosphate <=> Diphosphate + UDP-glucose (R00289, EC 2.7.7.9). Catalysed by UTP--glucose-1-phosphate uridylyltransferase: ASR50_19375.
N-Acetyl-alpha-D-glucosamine 1-phosphate => UDP-N-acetyl-alpha-D-glucosamine. UTP + N-Acetyl-alpha-D-glucosamine 1-phosphate <=> Diphosphate + UDP-N-acetyl-alpha-D-glucosamine (R00416, EC 2.7.7.23). Catalysed by bifunctional UDP-N-acetylglucosamine pyrophosphorylase / glucosamine-1-phosphate N-acetyltransferase: glmU (ASR50_19660).
